One subsystem of EMBL GEMs Intestinibacter bartlettii DSM 16795, a genome-scale metabolic model of Intestinibacter bartlettii DSM 16795: 7 reactions and 10 genes.
The model file names no subsystems; reactions are grouped by the subsystem or pathway that their identifiers have in BiGG, VMH, KEGG or MetaCyc, so a group may be only a fragment of its pathway.

reaction | equation | compartment | EC | gene rule | PMID
Alanine racemase | L-Alanine ⇌ D-Alanine | cytosol | 5.1.1.1 | alr [WP_007286842_1] or WP_007286961.1 | -
L-alanine transaminase | 2-Oxoglutarate + L-Alanine ⇌ L-Glutamate + Pyruvate | cytosol | 2.6.1.2 | NQ514_RS06860 [WP_007287233_1] | -
Aspartate transaminase | 2-Oxoglutarate + L-Aspartate ⇌ L-Glutamate + Oxaloacetate | cytosol | 2.6.1.1 | NQ514_RS01860 [WP_007285677_1] or NQ514_RS04910 [WP_007286023_1] or NQ514_RS06860 [WP_007287233_1] or NQ514_RS11070 [WP_007287953_1] or NQ514_RS05885 [WP_039905937_1] | -
E L-alanine-alpha-keto acid aminotransferase | L-Alanine + Oxaloacetate ⇌ L-Aspartate + Pyruvate | cytosol | 2.6.1.12 | NQ514_RS05885 [WP_039905937_1] | -
Asparagine synthetase | L-Aspartate + ATP + Ammonium → AMP + L-Asparagine + H+ + Diphosphate | cytosol | 6.3.1.1 | asnA [WP_039905269_1] | -
L-asparaginase | L-Asparagine + H2O → L-Aspartate + Ammonium | cytosol | 3.5.1.38 | NQ514_RS12990 [WP_007286343_1] | -
L-aspartase | L-Aspartate → Fumarate + Ammonium | cytosol | 4.3.1.1 | NQ514_RS05245 [WP_007285954_1] | -

Genes: alr, WP_007286961.1, NQ514_RS06860, NQ514_RS12990, asnA, NQ514_RS05245, NQ514_RS01860, NQ514_RS04910, NQ514_RS11070, NQ514_RS05885

Subsystem: Alanine and Aspartate Metabolism